Organism: Burkholderia cepacia GG4
Category: Metabolite Pathway / Metabolic
Propagated by homology from SMP0001036

Summary
Fatty acid oxidation is also known as beta-oxidation. Fatty acids are an important energy source because they are anhydrous and can be reduced. Fatty acids are good sources of energy as they yield more energy than carbohydrates. The fatty acid oxidation pathway degrades fatty acids into acetyl-CoA under anaerobic and aerobic conditions. Enzymes of this pathway can process short and long chain fatty acids. The first step in the pathway is the conversion of acyl-CoA to enoyl-CoA. The pathway continues in a cycle, each turn removing two carbon atoms from the input acyl-CoA to produce acetyl-CoA. Each turn also produces NADH.

Pathway: Fatty Acid Oxidation (Laurate) (SMP0377289)